Glyoxylate and dicarboxylate metabolism in Staphylococcus aureus subsp aureus 103564
Subsystem of AGORA2 Staphylococcus aureus subsp aureus 103564, a genome-scale metabolic model of Staphylococcus aureus subsp aureus 103564, version 2.01. It holds 7 reactions and 9 genes.

reaction | equation | compartment | EC | gene rule | PMID
Formate Dehydrogenase | Formate + NAD+ -> CO2 + NADH | cytosol | 1.2.1.2 | S103564_RS11275 or S103564_RS06185 or S103564_RS11410 | -
Glycoaldehyde:CO2 ligase | CO2 + glycolaldehyde -> H+ + 3-hydroxypyruvate | cytosol | 4.1.1.40 | - | -
glu-L[c]:ferredoxin oxidoreductase (transaminating) | Oxidized ferredoxin + 2 L-glutamate <-> 2-Oxoglutarate + Reduced ferredoxin + L-glutamine | cytosol | 1.4.7.1 | 1137130.3.1839_5.peg | -
Glyoxylate Oxidase | glyoxylate + H2O + NAD+ -> 2 H+ + NADH + oxalate(2-) | cytosol | - | S103564_RS04975 or S103564_RS16595 | -
Glycolate dehydrogenase (NAD) | glyoxylate + H+ + NADH -> glycolate + NAD+ | cytosol | 1.1.1.26 | (S103564_RS12575 or S103564_RS11295) and (S103564_RS11295 or S103564_RS12575) | -
Glycolate Dehydrogenase (NADP) | glyoxylate + H+ + NADPH -> glycolate + NADP+ | cytosol | 1.1.1.79 | (S103564_RS12575 or S103564_RS11295) and (S103564_RS11295 or S103564_RS12575) | -
Phosphoglycolate Phosphatase | 2-phosphonatoglycolate(3-) + H2O -> glycolate + phosphate | cytosol | 3.1.3.18 | S103564_RS11220 | -

Genes: S103564_RS11275, S103564_RS06185, S103564_RS11410, 1137130.3.1839_5.peg, S103564_RS04975, S103564_RS16595, S103564_RS12575, S103564_RS11295, S103564_RS11220